# Arginine biosynthesis - Buchnera aphidicola Tuc7 (Acyrthosiphon pisum)
KEGG pathway bau00220
Organism: Buchnera aphidicola Tuc7 (Acyrthosiphon pisum) (Prokaryotes > Bacteria > Enterobacteria > Buchnera)
The steps and any description are KEGG's general ones. This genome's genes are matched to them by orthology.
Class: Metabolism > Amino acid metabolism

## Ornithine biosynthesis, glutamate => ornithine (module M00028, complete in this genome)
(1) L-Glutamate => N-Acetyl-L-glutamate. Acetyl-CoA + L-Glutamate <=> CoA + N-Acetyl-L-glutamate (R00259, EC 2.3.1.1). Catalysed by amino-acid N-acetyltransferase: argA (BUAPTUC7_450).
(2) N-Acetyl-L-glutamate => N-Acetyl-L-glutamate 5-phosphate. ATP + N-Acetyl-L-glutamate <=> ADP + N-Acetyl-L-glutamate 5-phosphate (R02649, EC 2.7.2.8). Catalysed by acetylglutamate kinase: argB (BUAPTUC7_049).
(3) N-Acetyl-L-glutamate 5-phosphate => N-Acetyl-L-glutamate 5-semialdehyde. N-Acetyl-L-glutamate 5-semialdehyde + Orthophosphate + NADP+ <=> N-Acetyl-L-glutamate 5-phosphate + NADPH + H+ (R03443, EC 1.2.1.38). Catalysed by N-acetyl-gamma-glutamyl-phosphate reductase: argC (BUAPTUC7_048).
(4) N-Acetyl-L-glutamate 5-semialdehyde => N-Acetylornithine. N-Acetylornithine + 2-Oxoglutarate <=> N-Acetyl-L-glutamate 5-semialdehyde + L-Glutamate (R02283, EC 2.6.1.11). Catalysed by acetylornithine/N-succinyldiaminopimelate aminotransferase: argD (BUAPTUC7_528).
(5) N-Acetylornithine => L-Ornithine. N-Acetylornithine + H2O <=> Acetate + L-Ornithine (R00669, EC 3.5.1.16). Catalysed by acetylornithine deacetylase: argE (BUAPTUC7_047).

## Arginine biosynthesis, ornithine => arginine (module M00844, complete in this genome)
(1) Carbamoyl phosphate + L-Ornithine => L-Citrulline. Carbamoyl phosphate + L-Ornithine <=> Orthophosphate + L-Citrulline (R01398, EC 2.1.3.3). Catalysed by ornithine carbamoyltransferase: argF (BUAPTUC7_362).
(2) L-Citrulline + L-Aspartate => N-(L-Arginino)succinate. ATP + L-Citrulline + L-Aspartate <=> AMP + Diphosphate + N-(L-Arginino)succinate (R01954, EC 6.3.4.5). Catalysed by argininosuccinate synthase: argG (BUAPTUC7_050).
(3) N-(L-Arginino)succinate => L-Arginine + Fumarate. N-(L-Arginino)succinate <=> Fumarate + L-Arginine (R01086, EC 4.3.2.1). Catalysed by argininosuccinate lyase: argH (BUAPTUC7_051).

## Further reactions
- N-Acetyl-L-citrulline => L-Citrulline. N-Acetyl-L-citrulline + H2O <=> Acetate + L-Citrulline (R09107, EC 3.5.1.16). Catalysed by acetylornithine deacetylase: argE.
- L-Glutamine => Carbamoyl phosphate. 2 ATP + L-Glutamine + HCO3- + H2O <=> 2 ADP + Orthophosphate + L-Glutamate + Carbamoyl phosphate (R00575, EC 6.3.5.5). Catalysed by carbamoyl-phosphate synthase large subunit: carB (BUAPTUC7_143); carbamoyl-phosphate synthase small subunit: carA (BUAPTUC7_144).
- L-Glutamine => Ammonia. L-Glutamine + H2O <=> L-Glutamate + Ammonia (R00256, EC 6.3.5.5). Catalysed by carbamoyl-phosphate synthase large subunit: carB; carbamoyl-phosphate synthase small subunit: carA.

## Modules complete in this genome
- Ornithine biosynthesis, glutamate => ornithine (M00028)
- Arginine biosynthesis, ornithine => arginine (M00844)
